# Vancomycin resistance - Pseudonocardia sp. DSM 110487
KEGG pathway psds01502
Organism: Pseudonocardia sp. DSM 110487 (Prokaryotes > Bacteria > Actinomycetota > Pseudonocardia)
The steps and any description are KEGG's general ones. This genome's genes are matched to them by orthology.
Only part of this genome's gene assignments is listed here.
Class: Human Diseases > Drug resistance: antimicrobial

[Interactions and regulation (reference wiring, genes placed by orthology)]
Vancomycin is linked to K1T35_18745 [vanSAc]/K1T35_44620 [vanSAc] (relation type not given).
K1T35_18745 [vanSAc]/K1T35_44620 [vanSAc] activates vanR-Sc by phosphorylation.
vanR-Sc induces expression of vanA and K1T35_18760 [vanY]/K1T35_29175 [vanY].

[Genes]
mraY (K1T35_30295): (GenBank) phospho-N-acetylmuramoyl-pentapeptide-transferase [K01000; EC 2.7.8.13]
alr (K1T35_32500): (GenBank) alanine racemase [K01775; EC 5.1.1.1]
alr (K1T35_42955): (GenBank) alanine racemase [K01775; EC 5.1.1.1]
K1T35_08865: D-alanine--D-alanine ligase [K01921; EC 6.3.2.4]
K1T35_32505: D-alanine--D-alanine ligase [K01921; EC 6.3.2.4]
K1T35_47335: D-alanine--D-alanine ligase [K01921; EC 6.3.2.4]
murF (K1T35_30300): (GenBank) UDP-N-acetylmuramoyl-tripeptide--D-alanyl-D-alanine ligase [K01929; EC 6.3.2.10]
murG (K1T35_30280): (GenBank) undecaprenyldiphospho-muramoylpentapeptide beta-N-acetylglucosaminyltransferase [K02563; EC 2.4.1.227]
K1T35_18760: M15 family metallopeptidase [K07260; EC 3.4.17.14]
K1T35_29175: D-alanyl-D-alanine carboxypeptidase family protein [K07260; EC 3.4.17.14]
vanA (K1T35_45900): (GenBank) D-alanine--(R)-lactate ligase [K15739; EC 6.1.2.1]
K1T35_18745: HAMP domain-containing histidine kinase [K18351; EC 2.7.13.3]
K1T35_44620: HAMP domain-containing histidine kinase [K18351; EC 2.7.13.3]
vanR-Sc (K1T35_18750): two-component system, OmpR family, response regulator VanR [K18352]
